Organism: Rattus norvegicus
Category: Metabolic
Propagated by homology from PW022294

Reactions among these elements
1. Dihydroxyacetone phosphate + NADH => Glycerol 3-phosphate + NAD; enzyme: Glycerol-3-phosphate dehydrogenase [NAD(+)], cytoplasmic
2. Palmitoleyl-CoA + Glycerol 3-phosphate => Coenzyme A + LysoPA(16:1(9Z)/0:0); enzyme: Glycerol-3-phosphate acyltransferase (Gpat2), glycerol-3-phosphate acyltransferase
3. LysoPA(16:1(9Z)/0:0) + Erucoyl-CoA => Coenzyme A + PA(16:1(9Z)/22:1(13Z)); enzyme: 1-Acyl-sn-glycerol-3-phosphate acyltransferase
4. PA(16:1(9Z)/22:1(13Z)) + Water => DG(16:1(9Z)/22:1(13Z)/0:0) + Phosphate; enzyme: Phosphatidate phosphatase
5. DG(16:1(9Z)/22:1(13Z)/0:0) + Eicosapentaenoyl-CoA => TG(16:1(9Z)/22:1(13Z)/20:5(5Z,8Z,11Z,14Z,17Z)) + Coenzyme A; enzyme: Diacylglycerol O-acyltransferase

Proteins
Glycerol-3-phosphate dehydrogenase [NAD(+)], cytoplasmic (Gpd1, Q5I0F4)

Metabolites
Coenzyme A; DG(16:1(9Z)/22:1(13Z)/0:0); Dihydroxyacetone phosphate; Eicosapentaenoyl-CoA; Erucoyl-CoA; Glycerol 3-phosphate; Hydrogen Ion; LysoPA(16:1(9Z)/0:0); NAD; NADH; PA(16:1(9Z)/22:1(13Z)); Palmitoleyl-CoA; Phosphate; TG(16:1(9Z)/22:1(13Z)/20:5(5Z,8Z,11Z,14Z,17Z)); Water

Description
A triglyceride (TG, triacylglycerol, TAG, or triacylglyceride) is an ester derived from glycerol and three fatty acids. Triglycerides are the main constituents of body fat in humans and other animals, as well as vegetable fat. They are also present in the blood to enable the bidirectional transference of adipose fat and blood glucose from the liver, and are a major component of human skin oils. (Wikipedia) De novo biosynthesis of triglycerides is also known as the phosphatidic acid pathway, and it is mainly associated with the liver and adipose tissue. All membrane-localized enzymes are coloured dark green in the image. First, dihydroxyacetone phosphate (or glycerone phosphate) from glycolysis is used by the cytosolic enzyme glycerol-3-phosphate dehydrogenase [NAD(+)] to synthesize sn-glycerol 3-phosphate. Second, the mitochondrial outer membrane enzyme glycerol-3-phosphate acyltransferase esterifies an acyl-group to the sn-1 position of sn-glycerol 3-phosphate to form 1-acyl-sn-glycerol 3-phosphate (lysophosphatidic acid or LPA). The next three steps are localized to the endoplasmic reticulum membrane. The enzyme 1-acyl-sn-glycerol-3-phosphate acyltransferase converts LPA into phosphatidic acid (1,2-diacyl-sn-glycerol 3-phosphate) by esterifying an acyl-group to the sn-2 position of the glycerol backbone. Next, magnesium-dependent phosphatidate phosphatase catalyzes the conversion of phosphatidic acid into diacylglycerol. Last, the enzyme diacylglycerol O-acyltransferase synthesizes triacylglycerol from diacylglycerol and a fatty acyl-CoA.

Pathway: De Novo Triacylglycerol Biosynthesis TG(16:1(9Z)/22:1(13Z)/20:5(5Z,8Z,11Z,14Z,17Z)) (PW172516)